Nucleotide metabolism - Luteolibacter sp. LG18
KEGG pathway lui01232
Organism: Luteolibacter sp. LG18 (Prokaryotes > Bacteria > Verrucomicrobiota > Luteolibacter)
Projected from a reference pathway through KEGG orthologs, so not all of it need apply to this organism.
Class: Pathway map

[Deoxyribonucleotide biosynthesis, ADP/GDP/CDP/UDP => dATP/dGTP/dCTP/dUTP (module M00053, complete in this genome)]
Step 1: ADP => dADP. dADP + Thioredoxin disulfide + H2O <=> Thioredoxin + ADP (R02017, EC 1.17.4.1). Catalysed by ribonucleoside-diphosphate reductase alpha chain: nrdA (llg_05480); ribonucleoside-diphosphate reductase beta chain: llg_05460.
Step 2: dADP <=> dATP. ATP + dADP <=> ADP + dATP (R01137, EC 2.7.4.6). Catalysed by nucleoside-diphosphate kinase: ndk (llg_21440).
Step 3: New starting compound: GDP => dGDP. dGDP + Thioredoxin disulfide + H2O <=> GDP + Thioredoxin (R02019, EC 1.17.4.1). Catalysed by ribonucleoside-diphosphate reductase alpha chain: nrdA; ribonucleoside-diphosphate reductase beta chain: llg_05460.
Step 4: dGDP <=> dGTP. ATP + dGDP <=> ADP + dGTP (R01857, EC 2.7.4.6). Catalysed by nucleoside-diphosphate kinase: ndk.
Step 5: New starting compound: CDP => dCDP. dCDP + Thioredoxin disulfide + H2O <=> Thioredoxin + CDP (R02024, EC 1.17.4.1). Catalysed by ribonucleoside-diphosphate reductase alpha chain: nrdA; ribonucleoside-diphosphate reductase beta chain: llg_05460.
Step 6: dCDP <=> dCTP. ATP + dCDP <=> ADP + dCTP (R02326, EC 2.7.4.6). Catalysed by nucleoside-diphosphate kinase: ndk.
Step 7: New starting compound: UDP <=> dUDP. dUDP + Thioredoxin disulfide + H2O <=> Thioredoxin + UDP (R02018, EC 1.17.4.1). Catalysed by ribonucleoside-diphosphate reductase alpha chain: nrdA; ribonucleoside-diphosphate reductase beta chain: llg_05460.
Step 8: dUDP <=> dUTP. ATP + dUDP <=> ADP + dUTP (R02331, EC 2.7.4.6). Catalysed by nucleoside-diphosphate kinase: ndk.

[Guanine ribonucleotide biosynthesis, IMP => GDP,GTP (module M00050, complete in this genome)]
Step 1: IMP => Xanthosine 5'-phosphate. IMP + NAD+ + H2O <=> Xanthosine 5'-phosphate + NADH + H+ (R01130, EC 1.1.1.205). Catalysed by IMP dehydrogenase: guaB (llg_35440).
Step 2: Xanthosine 5'-phosphate => GMP. ATP + Xanthosine 5'-phosphate + Ammonia <=> AMP + Diphosphate + GMP (R01230, EC 6.3.5.2). Catalysed by GMP synthase (glutamine-hydrolysing): guaA (llg_35460). Alternatively: ATP + Xanthosine 5'-phosphate + L-Glutamine + H2O <=> AMP + Diphosphate + GMP + L-Glutamate (R01231, EC 6.3.5.2). Catalysed by GMP synthase (glutamine-hydrolysing): guaA.
Step 3: GMP <=> GDP. ATP + GMP <=> ADP + GDP (R00332, EC 2.7.4.8). Catalysed by guanylate kinase: gmk (llg_19830).
Step 4: GDP <=> GTP. ATP + GDP <=> ADP + GTP (R00330, EC 2.7.4.6). Catalysed by nucleoside-diphosphate kinase: ndk.

[Pyrimidine ribonucleotide biosynthesis, UMP => UDP/UTP,CDP/CTP (module M00052, complete in this genome)]
Step 1: UMP <=> UDP. ATP + UMP <=> ADP + UDP (R00158, EC 2.7.4.22). Catalysed by uridylate kinase: pyrH (llg_33690).
Step 2: UDP <=> UTP. ATP + UDP <=> ADP + UTP (R00156, EC 2.7.4.6). Catalysed by nucleoside-diphosphate kinase: ndk.
Step 3: UTP => CTP. ATP + UTP + Ammonia <=> ADP + Orthophosphate + CTP (R00571, EC 6.3.4.2). Catalysed by CTP synthase: pyrG (llg_21970). Alternatively: ATP + UTP + L-Glutamine + H2O <=> ADP + Orthophosphate + CTP + L-Glutamate (R00573, EC 6.3.4.2). Catalysed by CTP synthase: pyrG.
Step 4: CTP <=> CDP. ATP + CDP <=> ADP + CTP (R00570, EC 2.7.4.6). Catalysed by nucleoside-diphosphate kinase: ndk.

[Adenine ribonucleotide biosynthesis, IMP => ADP,ATP (module M00049, complete in this genome)]
Step 1: IMP => N6-(1,2-Dicarboxyethyl)-AMP. GTP + IMP + L-Aspartate <=> GDP + Orthophosphate + N6-(1,2-Dicarboxyethyl)-AMP (R01135, EC 6.3.4.4). Catalysed by adenylosuccinate synthase: purA (llg_34780).
Step 2: N6-(1,2-Dicarboxyethyl)-AMP => AMP. N6-(1,2-Dicarboxyethyl)-AMP <=> Fumarate + AMP (R01083, EC 4.3.2.2). Catalysed by adenylosuccinate lyase: llg_20670.
Step 3: AMP <=> ADP. ATP + AMP <=> 2 ADP (R00127, EC 2.7.4.3). Catalysed by adenylate kinase: adk_2 (llg_37700).
Step 4: ADP <=> ATP. ATP + NDP <=> ADP + Nucleoside triphosphate (R00331, EC 2.7.4.6). Catalysed by nucleoside-diphosphate kinase: ndk.

[Pyrimidine deoxyribonucleotide biosynthesis, UDP => dTTP (module M00938, partly present)]
Step 1: UDP <=> dUDP. Reaction R02018 (nrdA, llg_05460), as in step 7 of module M00053.
Step 2: dUDP <=> dUTP. Reaction R02331 (ndk), as in step 8 of module M00053.
Step 3: dUTP => dUMP. Reaction R02100. No gene is listed for this step.
Step 4: dUMP => dTMP. dUMP + 5,10-Methylenetetrahydrofolate <=> Dihydrofolate + dTMP (R02101, EC 2.1.1.45). Catalysed by thymidylate synthase: thyA (llg_25270).
Step 5: dTMP => dTDP. Reaction R02094. No gene is listed for this step.
Step 6: dTDP <=> dTTP. ATP + dTDP <=> ADP + dTTP (R02093, EC 2.7.4.6). Catalysed by nucleoside-diphosphate kinase: ndk.

[Adenine ribonucleotide degradation, AMP => Urate (module M00958, partly present)]
Step 1: AMP => IMP. Reaction R00181. No gene is listed for this step.
Step 2: IMP => Inosine. IMP + H2O <=> Inosine + Orthophosphate (R01126, EC 3.1.3.5). Catalysed by 5'-nucleotidase: nagD (llg_11440).
Step 3: From the substrate of step 1: AMP => Adenosine. AMP + H2O <=> Adenosine + Orthophosphate (R00183, EC 3.1.3.5). Catalysed by 5'-nucleotidase: nagD.
Step 4: Adenosine => Inosine. Adenosine + H2O <=> Inosine + Ammonia (R01560, EC 3.5.4.4). Catalysed by adenosine deaminase: add1 (llg_44060); purine-nucleoside/S-methyl-5'-thioadenosine phosphorylase / adenosine deaminase: llg_39240.
Step 5: Inosine <=> Hypoxanthine. Inosine + Orthophosphate <=> Hypoxanthine + alpha-D-Ribose 1-phosphate (R01863, EC 2.4.2.1). Catalysed by purine-nucleoside phosphorylase: deoD (llg_30130); purine-nucleoside/S-methyl-5'-thioadenosine phosphorylase / adenosine deaminase: llg_39240; purine/pyrimidine-nucleoside phosphorylase: llg_18630.
Step 6: Hypoxanthine => Xanthine. Reaction R01768 or R01769. No gene is listed for this step.
Step 7: Xanthine => Urate. Reaction R02103 or R02107. No gene is listed for this step.

[Guanine ribonucleotide degradation, GMP => Urate (module M00959, partly present)]
Step 1: GMP => Guanosine. GMP + H2O <=> Guanosine + Orthophosphate (R01227, EC 3.1.3.5). Catalysed by 5'-nucleotidase: nagD.
Step 2: Guanosine <=> Guanine. Guanosine + Orthophosphate <=> Guanine + alpha-D-Ribose 1-phosphate (R02147, EC 2.4.2.1). Catalysed by purine-nucleoside phosphorylase: deoD; purine-nucleoside/S-methyl-5'-thioadenosine phosphorylase / adenosine deaminase: llg_39240; purine/pyrimidine-nucleoside phosphorylase: llg_18630.
Step 3: Guanine => Xanthine. Reaction R01676. No gene is listed for this step.
Step 4: Xanthine => Urate. Reaction R02103 or R02107. No gene is listed for this step.

[Further reactions]
  Adenine <=> AMP. AMP + Diphosphate <=> Adenine + 5-Phospho-alpha-D-ribose 1-diphosphate (R00190, EC 2.4.2.7). Catalysed by adenine phosphoribosyltransferase: apt (llg_37650).
  Hypoxanthine => IMP. IMP + Diphosphate <=> Hypoxanthine + 5-Phospho-alpha-D-ribose 1-diphosphate (R01132, EC 2.4.2.8). Catalysed by hypoxanthine phosphoribosyltransferase: hpt (llg_31900).
  dGTP => Deoxyguanosine. dGTP + H2O <=> Deoxyguanosine + Triphosphate (R01856, EC 3.1.5.1). Catalysed by dGTPase: llg_04870.
  dGMP => Deoxyguanosine. dGMP + H2O <=> Deoxyguanosine + Orthophosphate (R01968, EC 3.1.3.5). Catalysed by 5'-nucleotidase: nagD.
  Deoxyguanosine <=> Guanine. Deoxyguanosine + Orthophosphate <=> Guanine + 2-Deoxy-D-ribose 1-phosphate (R01969, EC 2.4.2.1). Catalysed by purine-nucleoside phosphorylase: deoD.
  Guanine => GMP. GMP + Diphosphate <=> Guanine + 5-Phospho-alpha-D-ribose 1-diphosphate (R01229, EC 2.4.2.8). Catalysed by hypoxanthine phosphoribosyltransferase: hpt.
  dGMP <=> dGDP. ATP + dGMP <=> ADP + dGDP (R02090, EC 2.7.4.8). Catalysed by guanylate kinase: gmk.
  Uracil => UMP. UMP + Diphosphate <=> Uracil + 5-Phospho-alpha-D-ribose 1-diphosphate (R00966, EC 2.4.2.9). Catalysed by pyrimidine operon attenuation protein / uracil phosphoribosyltransferase: pyrR (llg_01590).
  UMP => Uridine. UMP + H2O <=> Uridine + Orthophosphate (R00963, EC 3.1.3.5). Catalysed by 5'-nucleotidase: nagD.
  Uridine <=> Uracil. Uridine + Orthophosphate <=> Uracil + alpha-D-Ribose 1-phosphate (R01876, EC 2.4.2.2). Catalysed by purine/pyrimidine-nucleoside phosphorylase: llg_18630.
  CMP => Cytidine. CMP + H2O <=> Cytidine + Orthophosphate (R00511, EC 3.1.3.5). Catalysed by 5'-nucleotidase: nagD.
  CMP <=> CDP. ATP + CMP <=> ADP + CDP (R00512, EC 2.7.4.25). Catalysed by CMP/dCMP kinase: cmk (llg_37760).
  Cytidine <=> Cytosine. Cytidine + Orthophosphate <=> Cytosine + alpha-D-Ribose 1-phosphate (R02296, EC 2.4.2.2). Catalysed by purine/pyrimidine-nucleoside phosphorylase: llg_18630.
  dCMP => dUMP. dCMP + H2O <=> dUMP + Ammonia (R01663, EC 3.5.4.12). Catalysed by dCMP deaminase: llg_24260.
  dUMP => Deoxyuridine. dUMP + H2O <=> Deoxyuridine + Orthophosphate (R02102, EC 3.1.3.5). Catalysed by 5'-nucleotidase: nagD.
  dCMP => Deoxycytidine. dCMP + H2O <=> Deoxycytidine + Orthophosphate (R01664, EC 3.1.3.5). Catalysed by 5'-nucleotidase: nagD.
  dCMP <=> dCDP. ATP + dCMP <=> ADP + dCDP (R01665, EC 2.7.4.25). Catalysed by CMP/dCMP kinase: cmk.
  dTMP => Thymidine. dTMP + H2O <=> Thymidine + Orthophosphate (R01569, EC 3.1.3.5). Catalysed by 5'-nucleotidase: nagD.
  Thymidine <=> Thymine. Thymidine + Orthophosphate <=> Thymine + 2-Deoxy-D-ribose 1-phosphate (R01570, EC 2.4.2.2). Catalysed by purine/pyrimidine-nucleoside phosphorylase: llg_18630.
  dTTP => dTMP. dTTP + H2O <=> dTMP + Diphosphate (R11323, EC 3.6.1.9, 3.6.1.-). Catalysed by nucleoside triphosphate diphosphatase: llg_11370; nucleoside triphosphate pyrophosphatase: llg_01930.
  Adenosine <=> Adenine. Adenosine + Orthophosphate <=> Adenine + alpha-D-Ribose 1-phosphate (R01561, EC 2.4.2.1). Catalysed by purine-nucleoside phosphorylase: deoD; purine-nucleoside/S-methyl-5'-thioadenosine phosphorylase / adenosine deaminase: llg_39240; purine/pyrimidine-nucleoside phosphorylase: llg_18630.
  Xanthine => Xanthosine 5'-phosphate. Xanthosine 5'-phosphate + Diphosphate <=> Xanthine + 5-Phospho-alpha-D-ribose 1-diphosphate (R02142, EC 2.4.2.8). Catalysed by hypoxanthine phosphoribosyltransferase: hpt.
  Xanthosine 5'-phosphate => Xanthosine. Xanthosine 5'-phosphate + H2O <=> Xanthosine + Orthophosphate (R02719, EC 3.1.3.5). Catalysed by 5'-nucleotidase: nagD.
  Xanthosine <=> Xanthine. Xanthosine + Orthophosphate <=> Xanthine + alpha-D-Ribose 1-phosphate (R02297, EC 2.4.2.1). Catalysed by purine-nucleoside phosphorylase: deoD; purine/pyrimidine-nucleoside phosphorylase: llg_18630.
  ATP => AMP. ATP + H2O <=> AMP + Diphosphate (R00087, EC 3.6.1.9). Catalysed by nucleoside triphosphate diphosphatase: llg_11370.
  GTP => GMP. GTP + H2O <=> GMP + Diphosphate (R00426, EC 3.6.1.9). Catalysed by nucleoside triphosphate diphosphatase: llg_11370.
  UTP => UMP. UTP + H2O <=> UMP + Diphosphate (R00662, EC 3.6.1.9, 3.6.1.-). Catalysed by nucleoside triphosphate diphosphatase: llg_11370; nucleoside triphosphate pyrophosphatase: llg_01930.
  CTP => CMP. CTP + H2O <=> CMP + Diphosphate (R00515, EC 3.6.1.9, 3.6.1.-). Catalysed by nucleoside triphosphate diphosphatase: llg_11370; nucleoside triphosphate pyrophosphatase: llg_01930.
  XTP => Xanthosine 5'-phosphate. XTP + H2O <=> Xanthosine 5'-phosphate + Diphosphate (R02720, EC 3.6.1.66). Catalysed by XTP/dITP diphosphohydrolase: llg_11820.
  dIDP <=> dITP. ATP + dIDP <=> ADP + dITP (R03530, EC 2.7.4.6). Catalysed by nucleoside-diphosphate kinase: ndk.
  dITP => 2'-Deoxyinosine 5'-phosphate. dITP + H2O <=> 2'-Deoxyinosine 5'-phosphate + Diphosphate (R03531, EC 3.6.1.66). Catalysed by XTP/dITP diphosphohydrolase: llg_11820.
  2'-Deoxyinosine 5'-phosphate => Deoxyinosine. 2'-Deoxyinosine 5'-phosphate + H2O <=> Deoxyinosine + Orthophosphate (R12958, EC 3.1.3.5). Catalysed by 5'-nucleotidase: nagD.
  Deoxyinosine <=> Hypoxanthine. Deoxyinosine + Orthophosphate <=> Hypoxanthine + 2-Deoxy-D-ribose 1-phosphate (R02748, EC 2.4.2.1). Catalysed by purine-nucleoside phosphorylase: deoD.
  IDP <=> ITP. ATP + IDP <=> ADP + ITP (R00722, EC 2.7.4.6). Catalysed by nucleoside-diphosphate kinase: ndk.
  dAMP <=> dADP. ATP + dAMP <=> ADP + dADP (R01547, EC 2.7.4.3). Catalysed by adenylate kinase: adk_2.
  dAMP => Deoxyadenosine. dAMP + H2O <=> Deoxyadenosine + Orthophosphate (R02088, EC 3.1.3.5). Catalysed by 5'-nucleotidase: nagD.
  Deoxyadenosine => Deoxyinosine. Deoxyadenosine + H2O <=> Deoxyinosine + Ammonia (R02556, EC 3.5.4.4). Catalysed by adenosine deaminase: add1.
  Deoxyadenosine <=> Adenine. Deoxyadenosine + Orthophosphate <=> Adenine + 2-Deoxy-D-ribose 1-phosphate (R02557, EC 2.4.2.1). Catalysed by purine-nucleoside phosphorylase: deoD.

[Modules complete in this genome]
  Adenine ribonucleotide biosynthesis, IMP => ADP,ATP (M00049)
  Guanine ribonucleotide biosynthesis, IMP => GDP,GTP (M00050)
  Pyrimidine ribonucleotide biosynthesis, UMP => UDP/UTP,CDP/CTP (M00052)
  Deoxyribonucleotide biosynthesis, ADP/GDP/CDP/UDP => dATP/dGTP/dCTP/dUTP (M00053)
